Cardiolipin Biosynthesis CL(i-13:0/i-14:0/i-18:0/a-25:0) (SMP0057760, PW058685)

Organism: Homo sapiens
Category: Disease

Description:
Cardiolipin (CL) is an important component of the inner mitochondrial membrane where it constitutes about 20% of the total lipid composition. It is essential for the optimal function of numerous enzymes that are involved in mitochondrial energy metabolism. (Wikipedia) Cardiolipin biosynthesis occurs mainly in the mitochondria, but there also exists an alternative synthesis route for CDP-diacylglycerol that takes place in the endoplasmic reticulum. This second route may supplement this pathway. All membrane-localized enzymes are coloured dark green in the image. First, dihydroxyacetone phosphate (or glycerone phosphate) from glycolysis is used by the cytosolic enzyme glycerol-3-phosphate dehydrogenase [NAD(+)] to synthesize sn-glycerol 3-phosphate. Second, the mitochondrial outer membrane enzyme glycerol-3-phosphate acyltransferase esterifies an acyl-group to the sn-1 position of sn-glycerol 3-phosphate to form 1-acyl-sn-glycerol 3-phosphate (lysophosphatidic acid or LPA). Third, the enzyme 1-acyl-sn-glycerol-3-phosphate acyltransferase converts LPA into phosphatidic acid (PA or 1,2-diacyl-sn-glycerol 3-phosphate) by esterifying an acyl-group to the sn-2 position of the glycerol backbone. PA is then transferred to the inner mitochondrial membrane to continue cardiolipin synthesis. Fourth, magnesium-dependent phosphatidate cytidylyltransferase catalyzes the conversion of PA into CDP-diacylglycerol. Fifth, CDP-diacylglycerol--glycerol-3-phosphate 3-phosphatidyltransferase synthesizes phosphatidylglycerophosphate (PGP). Sixth, phosphatidylglycerophosphatase and protein-tyrosine phosphatase dephosphorylates PGP to form phosphatidylglycerol (PG). Last, cardiolipin synthase catalyzes the synthesis of cardiolipin by transferring a phosphatidyl group from a second CDP-diacylglycerol to PG. It requires a divalent metal cation cofactor. Newly synthesized cardiolipins undergo remodeling, a process carried out by the enzyme tafazzin. A mutated tafazzin gene disrupts this post-synthetic remodeling and causes Barth syndrome (BTHS), an X-linked human disease (PMID: 16973164). BTHS patients seem to lack acyl specificity and consequently, many potential cardiolipin species can exist (PMID: 16226238).

Proteins:
Phosphatidate cytidylyltransferase 2 (CDS2, O95674); Cardiolipin synthase (CRLS1, Q9UJA2); CDP-diacylglycerol--glycerol-3-phosphate 3-phosphatidyltransferase, mitochondrial (PGS1, Q32NB8); Glycerol-3-phosphate acyltransferase 1, mitochondrial (GPAM, Q9HCL2); Glycerol-3-phosphate dehydrogenase [NAD(+)], cytoplasmic (GPD1, P21695); Phosphatidylglycerophosphatase and protein-tyrosine phosphatase 1 (PTPMT1, Q8WUK0); 1-acyl-sn-glycerol-3-phosphate acyltransferase epsilon (AGPAT5, Q9NUQ2)

Metabolites:
CDP-DG(i-13:0/i-14:0); CDP-DG(i-18:0/a-25:0); CL(i-13:0/i-14:0/i-18:0/a-25:0); Coenzyme A; Cytidine monophosphate; Cytidine triphosphate; Dihydroxyacetone phosphate; Glycerol 3-phosphate; Hydrogen Ion; Isotetradecanoyl-CoA; Isotridecanoyl-CoA; LPA(i-13:0/0:0); NAD; NADH; PA(i-13:0/i-14:0); PG(i-13:0/i-14:0); PGP(i-13:0/i-14:0); Phosphate; Pyrophosphate; Water

Steps:
1. NADH + Dihydroxyacetone phosphate + Hydrogen Ion => NAD + Glycerol 3-phosphate; enzyme: Glycerol-3-phosphate dehydrogenase [NAD(+)], cytoplasmic (GPD1)
2. Isotridecanoyl-CoA + Glycerol 3-phosphate => Coenzyme A + LPA(i-13:0/0:0); enzyme: Glycerol-3-phosphate acyltransferase 1, mitochondrial (GPAM)
3. LPA(i-13:0/0:0) + Isotetradecanoyl-CoA => Coenzyme A + PA(i-13:0/i-14:0); enzyme: 1-acyl-sn-glycerol-3-phosphate acyltransferase epsilon (AGPAT5)
4. Cytidine triphosphate + PA(i-13:0/i-14:0) => CDP-DG(i-13:0/i-14:0) + Pyrophosphate; enzyme: Phosphatidate cytidylyltransferase 2 (CDS2); EC 2.7.7.41
5. CDP-DG(i-13:0/i-14:0) + Glycerol 3-phosphate => Cytidine monophosphate + PGP(i-13:0/i-14:0); enzyme: CDP-diacylglycerol--glycerol-3-phosphate 3-phosphatidyltransferase, mitochondrial (PGS1); EC 2.7.8.5
6. Water + PGP(i-13:0/i-14:0) => Phosphate + PG(i-13:0/i-14:0); enzyme: Phosphatidylglycerophosphatase and protein-tyrosine phosphatase 1 (PTPMT1)
7. CDP-DG(i-18:0/a-25:0) + PG(i-13:0/i-14:0) => Cytidine monophosphate + CL(i-13:0/i-14:0/i-18:0/a-25:0); enzyme: Cardiolipin synthase (CRLS1)

Linked pathways:
Glycolysis via Dihydroxyacetone phosphate

References:
PMID 16678169, PMID 21173190, PMID 22409430, PMID 18238778, PMID 16460752, PMID 24549054, PMID 7772607, PMID 14702039, PMID 17974005